Cardiolipin Biosynthesis CL(18:2(9Z,12Z)/16:1(8Z)/18:2(9Z,12Z)/16:1(8Z)) (SMP0217008)

Organism: Homo sapiens
Category: Metabolic

Summary:
Cardiolipin (CL) is an important component of the inner mitochondrial membrane where it constitutes about 20% of the total lipid composition. It is essential for the optimal function of numerous enzymes that are involved in mitochondrial energy metabolism (Wikipedia). Cardiolipin biosynthesis occurs mainly in the mitochondria, but there also exists an alternative synthesis route for CDP-diacylglycerol that takes place in the endoplasmic reticulum. This second route may supplement this pathway. All membrane-localized enzymes are coloured dark green in the image. First, dihydroxyacetone phosphate (or glycerone phosphate) from glycolysis is used by the cytosolic enzyme glycerol-3-phosphate dehydrogenase [NAD(+)] to synthesize sn-glycerol 3-phosphate. Second, the mitochondrial outer membrane enzyme glycerol-3-phosphate acyltransferase esterifies an acyl-group to the sn-1 position of sn-glycerol 3-phosphate to form 1-acyl-sn-glycerol 3-phosphate (lysophosphatidic acid or LPA). Third, the enzyme 1-acyl-sn-glycerol-3-phosphate acyltransferase converts LPA into phosphatidic acid (PA or 1,2-diacyl-sn-glycerol 3-phosphate) by esterifying an acyl-group to the sn-2 position of the glycerol backbone. PA is then transferred to the inner mitochondrial membrane to continue cardiolipin synthesis. Fourth, magnesium-dependent phosphatidate cytidylyltransferase catalyzes the conversion of PA into CDP-diacylglycerol. Fifth, CDP-diacylglycerol--glycerol-3-phosphate 3-phosphatidyltransferase synthesizes phosphatidylglycerophosphate (PGP). Sixth, phosphatidylglycerophosphatase and protein-tyrosine phosphatase dephosphorylates PGP to form phosphatidylglycerol (PG). Last, cardiolipin synthase catalyzes the synthesis of cardiolipin by transferring a phosphatidyl group from a second CDP-diacylglycerol to PG. It requires a divalent metal cation cofactor.

References:
PMID 16678169, PMID 21173190, PMID 22409430, PMID 16460752, PMID 24549054, PMID 7772607, PMID 14702039, PMID 17974005